A KEGG organism pathway
Organism: Methanonatronarchaeum sp. AMET6-2 (Prokaryotes > Archaea > Methanobacteriota > Methanonatronarchaeum)
Derived from the reference map by orthology, which does not show that the pathway is active here.

Reactions:
- UDP-alpha-D-galactose <=> UDP-glucose. UDP-glucose <=> UDP-alpha-D-galactose (R00291, EC 5.1.3.2). Catalysed by UDP-glucose 4-epimerase: MU439_01525.
- D-Glucose 1-phosphate <=> alpha-D-Glucose 6-phosphate (R00959, EC 5.4.2.2). Catalysed by phosphomannomutase / phosphoglucomutase: glmM (MU439_01530).

This pathway is Galactose metabolism - Methanonatronarchaeum sp. AMET6-2.
KEGG pathway meam00052
Class: Metabolism > Carbohydrate metabolism
